Starch and sucrose metabolism in Shewanella baltica BA175
Subsystem of Path2Models BMID000000142192, a genome-scale metabolic model of Shewanella baltica BA175. It holds 24 reactions and 23 genes.
The model assigns no subsystems; reactions are grouped by the KEGG pathway of their KEGG reaction, so a group may be only a fragment of its pathway. Arrows are two-way because the pipeline did not curate directions.

1. alpha-D-Glucose 6-phosphate ketol-isomerase, EC 5.3.1.9
   beta-D-fructofuranose 6-phosphate(2-) <=> alpha-D-glucose 6-phosphate(2-)  (intracellular)
   Genes: Sbal175_3223

2. alpha-D-Glucose 1-phosphate 1,6-phosphomutase, EC 5.4.2.10, 5.4.2.2, 5.4.2.5, 5.4.2.6, 5.4.2.8
   alpha-D-glucose 6-phosphate(2-) <=> alpha-D-glucose 1-phosphate(2-)  (intracellular)
   Genes: Sbal175_2273

3. UTP:alpha-D-glucose-1-phosphate uridylyltransferase, EC 2.7.7.9
   H(+) + diphosphate(3-) + UDP-D-glucose(2-) <=> H(+) + UTP (3-) + alpha-D-glucose 1-phosphate(2-)  (intracellular)
   Genes: Sbal175_2850

4. UDP-glucose glucophosphohydrolase, EC 3.6.1.45, 3.6.1.8, 3.6.1.9
   H2O + UDP-D-glucose(2-) <=> 2 H(+) + UMP(2-) + alpha-D-glucose 1-phosphate(2-)  (intracellular)
   Genes: Sbal175_1223

5. ATP:alpha-D-glucose-1-phosphate adenylyltransferase, EC 2.7.7.27
   H(+) + ATP + alpha-D-glucose 1-phosphate(2-) <=> diphosphate(3-) + ADP-D-glucose  (intracellular)
   Genes: Sbal175_3002

6. ADP-glucose:1,4-alpha-D-glucan 4-alpha-D-glucosyltransferase, EC 2.4.1.21
   linear maltodextrin + ADP <=> ADP-D-glucose + linear maltodextrin  (intracellular)
   Genes: Sbal175_3001

7. 1,4-alpha-D-Glucan:1,4-alpha-D-glucan 6-alpha-D-(1,4-alpha-D-glucano)-transferase, EC 2.4.1.18
   linear maltodextrin <=> starch  (intracellular)
   Genes: Sbal175_3006

8. 1,4-alpha-D-Glucan glucohydrolase, EC 3.2.1.10, 3.2.1.3
   starch + H2O <=> starch + alpha-D-glucose  (intracellular)
   Genes: Sbal175_2036

9. 1,4-alpha-D-Glucan:orthophosphate alpha-D-glucosyltransferase, EC 2.4.1.1
   linear maltodextrin + alpha-D-glucose 1-phosphate(2-) <=> starch + phosphate  (intracellular)
   Genes: Sbal175_3004

10. R09995
   alpha,alpha-trehalose <=> starch  (intracellular)
   Genes: Sbal175_3005

11. ATP:alpha-D-glucose 6-phosphotransferase, EC 2.7.1.1, 2.7.1.2
   H(+) + alpha-D-glucose 6-phosphate(2-) + ADP <=> ATP + alpha-D-glucose  (intracellular)
   Genes: Sbal175_2930

12. sucrose alpha-glucohydrolase, EC 3.2.1.20, 3.2.1.21, 3.2.1.22, 3.2.1.26, 3.2.1.48
   sucrose + H2O <=> beta-D-fructofuranose + alpha-D-glucose  (intracellular)
   Genes: Sbal175_2079 or Sbal175_2337

13. D-Glucoside glucohydrolase, EC 3.2.1.21
   H2O + D-glucoside <=> a primary alcohol + alpha-D-glucose  (intracellular)
   Genes: Sbal175_3142 or Sbal175_3144

14. maltose glucohydrolase, EC 3.2.1.20
   maltose + H2O <=> 2 alpha-D-glucose  (intracellular)
   Genes: Sbal175_2079 or Sbal175_2337 or Sbal175_3007

15. alpha-D-Glucose 6-phosphate phosphohydrolase, EC 3.1.3.9
   H2O + alpha-D-glucose 6-phosphate(2-) <=> phosphate + alpha-D-glucose  (intracellular)
   Genes: Sbal175_2930

16. ATP:D-fructose 6-phosphotransferase, EC 2.7.1.1, 2.7.1.4
   H(+) + ADP + beta-D-fructofuranose 6-phosphate(2-) <=> beta-D-fructofuranose + ATP  (intracellular)
   Genes: Sbal175_0072 or Sbal175_2858 or Sbal175_3141

17. sucrose:phosphate alpha-D-glucosyltransferase, EC 2.4.1.7
   sucrose + phosphate <=> beta-D-fructofuranose + alpha-D-glucose 1-phosphate(2-)  (intracellular)
   Genes: Sbal175_0069

18. 1,4-alpha-D-Glucan:1,4-alpha-D-glucan 4-alpha-D-glycosyltransferase, EC 2.4.1.25
   maltose <=> D-glucopyranose + linear maltodextrin  (intracellular)
   Genes: Sbal175_3007 or Sbal175_2079 or Sbal175_2337

19. UDP-glucose:NAD+ 6-oxidoreductase, EC 1.1.1.22
   H2O + UDP-D-glucose(2-) + 2 NAD(+) <=> 3 H(+) + 2 NADH(2-) + UDP-alpha-D-glucuronate(3-)  (intracellular)
   Genes: Sbal175_4256

20. UDP-glucuronate 4-epimerase, EC 5.1.3.6
   UDP-alpha-D-galacturonate <=> UDP-alpha-D-glucuronate(3-)  (intracellular)
   Genes: Sbal175_4257

21. cellobiose glucohydrolase, EC 3.2.1.21
   H2O + cellobiose <=> 2 beta-D-glucose  (intracellular)
   Genes: Sbal175_3142 or Sbal175_3144

22. 1,4-beta-D-Glucan glucohydrolase, EC 3.2.1.21
   H2O + Cellulose <=> beta-D-glucose + Cellulose  (intracellular)
   Genes: Sbal175_3142 or Sbal175_3144

23. R02780, EC 2.7.1.69
   2 H(+) + alpha,alpha-trehalose 6-phosphate(2-) + Protein histidine <=> alpha,alpha-trehalose + Protein N(pi)-phospho-L-histidine  (intracellular)
   Genes: Sbal175_2023

24. Protein-N(pai)-phosphohistidine:sugar N(pai)-phosphotransferase, EC 2.7.1.69
   2 H(+) + maltose 6'-phosphate(2-) + Protein histidine <=> maltose + Protein N(pi)-phospho-L-histidine  (intracellular)
   Genes: Sbal175_2023